L-glutamate degradation V (via hydroxyglutarate) in Bifidobacterium adolescentis
Subsystem of protein (wtscott31/megasphaera-mjr8396c-gem), a genome-scale metabolic model of Bifidobacterium adolescentis. It holds 5 reactions and 2 genes.

reaction | equation | compartment | EC | gene rule | PMID
rxn00182_c0: L-Glutamate:NAD+ oxidoreductase (deaminating) | H2O + NAD + L-Glutamate <=> H+ + NADH + 2-Oxoglutarate + NH3 | cytosol | 1.4.1.3 | WP_003807188.1 | -
rxn10432_c0: (S)-alpha-hydroxyglutarate dehydrogenase | NAD + (S)-2-Hydroxyglutarate <=> H+ + NADH + 2-Oxoglutarate | cytosol | 1.1.1.399 | WP_003810774.1 | -
rxn11732_c0: rxn11732 | NAD + 2-Hydroxyglutarate <=> H+ + NADH + 2-Oxoglutarate | cytosol | 1.1.1.399 | WP_003810774.1 | -
rxn15726_c0: KETOGLUTREDUCT-RXN | NAD + (R)-2-Hydroxyglutarate <=> H+ + NADH + 2-Oxoglutarate | cytosol | 1.1.1.399 | WP_003810774.1 | -
rxn13823_c0: phenazine-1-carboxylic acid synthesis, step 2 | H2O + 2-amino-2-deoxyisochorismic acid => H+ + Pyruvate + trans-2,3-dihydro-3-hydroxyanthranilic acid | cytosol | 1.1.1.399 | WP_003810774.1 | -

Genes: WP_003807188.1, WP_003810774.1